One subsystem of KBase model GCF_000176855.2, a genome-scale metabolic model of Paracidovorax avenae ATCC 19860: 3 reactions and 4 genes.
The model file names no subsystems; reactions are grouped by the subsystem or pathway that their identifiers have in BiGG, VMH, KEGG or MetaCyc, so a group may be only a fragment of its pathway.

reaction | equation | compartment | EC | gene rule | PMID
6-Carboxyhexanoyl-CoA:L-alanine C-carboxyhexanoyltransferase (decarboxylating) | L-Alanine + H+ + Pimeloyl-CoA -> CoA + CO2 + 8-Amino-7-oxononanoate | cytosol | 2.3.1.47 | bioF [ACAV_RS18585] | -
S-Adenosyl-L-methionine:8-amino-7-oxononanoate aminotransferase | S-Adenosyl-L-methionine + 8-Amino-7-oxononanoate <-> 7-8-Diaminononanoate + S-Adenosyl-4-methylthio-2-oxobutanoate | cytosol | 2.6.1.62 | ACAV_RS14690 and bioA [ACAV_RS18575] | -
7,8-Diaminononanoate:carbon-dioxide cyclo-ligase | ATP + CO2 + 7-8-Diaminononanoate -> ADP + Phosphate + 3 H+ + Dethiobiotin | cytosol | 6.3.3.3 | bioD [ACAV_RS18580] | -

Genes: ACAV_RS14690, bioA, bioD, bioF

Subsystem: Biotin metabolism